bin3.mdl (vicru93/Community-scale-metabolic-modelling-in-AD): biotin biosynthesis I
Organism: an organism or community that the file does not name
4 reactions and 4 genes.
The model file names no subsystems; reactions are grouped by the subsystem or pathway that their identifiers have in BiGG, VMH, KEGG or MetaCyc, so a group may be only a fragment of its pathway.

1. 3-oxo-glutaryl-[acp] methyl ester reductase, EC 1.1.1.100
   NADPH + H+ + 3-Ketoglutaryl-ACP-methyl-ester <=> NADP + 3-Hydroxyglutaryl-ACP-methyl-ester  (cytosol)
   Genes: bin3_IDBA_re-assembly_contigs.fa_assembly.RAST.CDS.94
   MetaNetX MNXR113491

2. RXN-11477, EC 4.2.1.59
   3-Hydroxyglutaryl-ACP-methyl-ester => H2O + Enoylglutaryl-ACP-methyl-esters  (cytosol)
   Genes: bin3_IDBA_re-assembly_contigs.fa_assembly.RAST.CDS.501
   MetaNetX MNXR102159

3. 3-oxo-pimeloyl-[acp] methyl ester reductase, EC 1.1.1.100
   NADPH + H+ + 3-Ketopimeloyl-ACP-methyl-esters <=> NADP + 3-hydroxypimeloyl-ACP-methyl-esters  (cytosol)
   Genes: (bin3_IDBA_re-assembly_contigs.fa_assembly.RAST.CDS.351 and bin3_IDBA_re-assembly_contigs.fa_assembly.RAST.CDS.351_mRNA) or bin3_IDBA_re-assembly_contigs.fa_assembly.RAST.CDS.94
   MetaNetX MNXR113493

4. RXN-11481, EC 4.2.1.59
   3-hydroxypimeloyl-ACP-methyl-esters => H2O + Enoylpimeloyl-ACP-methyl-esters  (cytosol)
   Genes: bin3_IDBA_re-assembly_contigs.fa_assembly.RAST.CDS.501
   MetaNetX MNXR102206